blankName (QuantitativeBiology/ai-hackathon-humangem): Pyrimidine metabolism
Organism: Homo sapiens
76 reactions and 71 genes.

reaction | equation | compartment | EC | gene rule | PMID
ATP:CDP phosphotransferase | ADP + CTP <-> ATP + CDP | mitochondria | 2.7.4.6 | NME3 or NME4 or NME7 or NME6 or NME1 or NME2 | 132087
ATP:dCDP phosphotransferase | ADP + dCTP <-> ATP + dCDP | cytosol | 2.7.4.6 | NME3 or NME4 or NME7 or NME6 or NME1 or NME2 | 11768308, 2546816, 2832402
ATP:dCMP phosphotransferase | ADP + dCDP <-> ATP + dCMP | cytosol | 2.7.4.14 | CMPK1 | 10462544, 11912132
2'-deoxycytidine 5'-monophosphate phosphohydrolase | dCMP + H2O -> deoxycytidine + Pi | cytosol | 3.1.3.5 | ACP3 or NT5C2 or NT5C1A or NT5C3A or NT5C or NT5E or NT5C3B or RBAK or NT5C1B or NT5M | 11690631, 17405878, 6284244, 7999131
ATP:deoxycitidine 5'-phosphotransferase | ATP + deoxycytidine -> ADP + dCMP + H+ | cytosol | 2.7.1.74 | DCK | 12036920, 1657002, 213049, 8399394, 9342341, 9593124
deoxycytidine aminohydrolase | deoxycytidine + H2O -> deoxyuridine + NH3 | cytosol | 3.5.4.14 | AICDA or CDA | -
MAR06623 | deoxyuridine + dGTP -> dGDP + dUMP + H+ | cytosol | 2.7.1.21 | TK1 | 11812127
2'-deoxyuridine 5'-monophosphate phosphohydrolase | dUMP + H2O -> deoxyuridine + Pi | cytosol | 3.1.3.- | NT5C or NT5M | -
5,10-Methylenetetrahydrofolate:dUMP C-methyltransferase | 5,10-methylene-THF + dUMP <-> dihydrofolate + dTMP | cytosol | 2.1.1.45 | TYMS | 15375535, 15992031, 34155, 3567221, 8621617
thymidylate 5'-phosphohydrolase | dTMP + H2O -> Pi + thymidine | cytosol | 3.1.3.5, 3.1.3.35 | ACP3 or NT5C2 or NT5C1A or NT5C3A or NT5C or NT5E or NT5C3B or RBAK or NT5C1B or NT5M | 14235544, 15262124, 15990964
thymidine:phosphate deoxy-alpha-D-ribosyltransferase | 2-deoxy-D-ribose-1-phosphate + thymine <-> Pi + thymidine | cytosol | 2.4.2.1, 2.4.2.4 | TYMP | 15262124, 15990964
ATP:dTMP phosphotransferase | ADP + dTDP <-> ATP + dTMP | cytosol | 2.7.4.12, 2.7.4.9 | DTYMK | 8845311
ATP:dUDP phosphotransferase | ATP + dUDP -> ADP + dUTP | mitochondria | 2.7.4.6 | NME3 or NME4 or NME7 or NME6 or NME1 or NME2 | 132087
dUTP nucleotidohydrolase | dUTP + H2O -> dUMP + H+ + PPi | mitochondria | 3.6.1.23, 3.6.1.19 | ITPA or DUT | 8631816
2'-deoxyuridine 5'-triphosphate:oxydized-thioredoxin 2'-oxidoreductase | dUTP + H2O + oxidized thioredoxin <-> thioredoxin + UTP | mitochondria | 1.17.4.1 | (RRM2B and TXN2 and RRM1 and RRM2) or (RRM2B and TXN and RRM1 and RRM2) | 6997299, 8483833
MAR06615 | dADP + dTTP <-> dATP + dTDP | mitochondria | 2.7.4.6 | NME3 or NME4 or NME7 or NME6 or NME1 or NME2 | 3026468
MAR06612 | dADP + dTDP <-> dATP + dTMP | mitochondria | 2.7.4.9 | DTYMK | 8024690
thymidylate 5'-phosphohydrolase | dTMP + H2O -> Pi + thymidine | mitochondria | 3.1.3.5, 3.1.3.35 | ACP3 or NT5C2 or NT5C1A or NT5C3A or NT5C or NT5E or NT5C3B or RBAK or NT5C1B or NT5M | 14235544, 15262124, 15990964
DTMP Kinase in Mitochondria | ATP + dTMP -> ADP + dTDP | mitochondria | - | DTYMK | 17403938
MAR06616 | dADP + dTTP <-> dATP + dTDP | nucleus | 2.7.4.6 | NME3 or NME4 or NME7 or NME6 or NME1 or NME2 | 3026468
MAR06613 | dADP + dTDP <-> dATP + dTMP | nucleus | 2.7.4.9 | DTYMK | 8024690
(R)-3-Amino-2-methylpropanoate:pyruvate aminotransferase | 2-methyl-3-oxopropanoate + alanine <-> D-3-amino-isobutanoate + pyruvate | mitochondria | 2.6.1.40 | AGXT2 | 5773299
NADPH:oxidized-thioredoxin oxidoreductase | H+ + NADPH + oxidized thioredoxin -> NADP+ + thioredoxin | cytosol | 1.8.1.9 | TXNRD3 or TXNRD1 | 10462449, 11060283, 15110392
ATP:UMP phosphotransferase | ADP + UDP <-> ATP + UMP | cytosol | 2.7.4.14, 2.7.4.4 | CMPK1 | 10462544, 11912132, 132087, 7581800, 8867780
uridine 5'-monophosphate phosphohydrolase | H2O + UMP -> Pi + uridine | cytosol | 3.1.3.5 | NT5C2 or NT5C1A or NT5C3A or NT5C or NT5E or NT5C3B or NT5C1B or NT5M | -
MAR03969 | ITP + uridine -> H+ + IDP + UMP | cytosol | 2.7.1.48 | UCK1 or UCK2 | -
uridine:phosphate alpha-D-ribosyltransferase | Pi + uridine <-> ribose-1-phosphate + uracil | cytosol | 2.4.2.3 | UPP2 or UPP1 | 8339277
UMP:diphosphate phospho-alpha-D-ribosyltransferase | PRPP + uracil -> PPi + UMP | cytosol | 2.4.2.9 | UPRT | -
5,6-Dihydrouracil:NADP+ oxidoreductase | 5,6-Dihydrouracil + NADP+ <-> H+ + NADPH + uracil | cytosol | 1.3.1.2 | DPYD | 15450176, 8429016
uracil hydro-lyase (adding D-ribose 5-phosphate | H2O + pseudouridine-5-phosphate <-> ribose-5-phosphate + uracil | cytosol | 4.2.1.70 | RPUSD4 | -
ATP:uridine 5'-phosphotransferase | ATP + uridine -> ADP + H+ + UMP | cytosol | 2.7.1.48 | UCK1 or UCK2 or UCKL1 | 11306702, 9923963
MAR05352 | dUTP + uridine -> dUDP + H+ + UMP | cytosol | 2.7.1.48 | UCK1 or UCK2 or UCKL1 | 11306702, 11494055, 64250, 9923963
ATP:dUDP phosphotransferase | ADP + dUTP <-> ATP + dUDP | cytosol | 2.7.4.6 | NME3 or NME4 or NME7 or NME6 or NME1 or NME2 | 132087
HCO3-:L-glutamine amido-ligase (ADP-forming, carbamate-phosphorylating) | 2 ATP + glutamine + H2O + HCO3- -> 2 ADP + carbamoyl-phosphate + glutamate + 2 H+ + Pi | cytosol | 6.3.5.5 | CAD | 2472341, 29209, 8089153
carbamoyl-phosphate:L-aspartate carbamoyltransferase | H+ + N-carbamoyl-L-aspartate + Pi <-> aspartate + carbamoyl-phosphate | cytosol | 2.1.3.2 | CAD | 13319326, 29209
UDP phosphohydrolase | H2O + UDP -> H+ + Pi + UMP | endoplasmic reticulum | 3.6.1.5, 3.6.1.6 | ENTPD2 or ENTPD1 or ENTPD3 or CANT1 or ENTPD5 or ENTPD8 or ENTPD4 or ENTPD6 | 10858452
UDP phosphohydrolase | H2O + UDP -> H+ + Pi + UMP | extracellular | 3.6.1.5, 3.6.1.6 | ENTPD2 or ENTPD1 or ENTPD3 or CANT1 or ENTPD5 or ENTPD8 or ENTPD4 or ENTPD6 | 10858452
UDP-glucose glucophosphohydrolase | H2O + UDP-glucose -> glucose-1-phosphate + 2 H+ + UMP | cytosol | 3.6.1.8, 3.6.1.9, 3.6.1.45 | ENPP3 or NUDT14 or ENPP1 | 11579996, 11946484, 12429023, 12846830, 1315502, 2822037, 2848456, 3001038, 4403504, 7532398, 7860751, 8001561
cytidine-5'-monophosphate phosphohydrolase | CMP + H2O -> cytidine + Pi | cytosol | 3.1.3.5 | ACP3 or NT5C2 or NT5C1A or NT5C3A or NT5C or NT5E or NT5C3B or RBAK or NT5C1B or NT5M | 7479738
GTP:cytidine 5'-phosphotransferase | cytidine + GTP -> CMP + GDP + H+ | cytosol | 2.7.1.- | FAM20B or FN3KRP or NOL9 or FN3K or FGGY | -
Cytidine aminohydrolase | cytidine + H2O -> NH3 + uridine | cytosol | 3.5.4.5 | AICDA or CDA or APOBEC4 | 17066440, 17560270, 17640070, 17672864, 18306229
MAR04676 | cytidine + dUTP -> CMP + dUDP + H+ | cytosol | 2.7.1.48 | UCK1 or UCK2 or UCKL1 | 11306702, 9923963
cytidine-5'-monophosphate phosphohydrolase | CMP + H2O -> cytidine + Pi | extracellular | 3.1.3.5 | ACP3 or NT5C2 or NT5C1A or NT5C3A or NT5C or NT5E or NT5C3B or RBAK or NT5C1B or NT5M | 7479738
CTP phosphohydrolase | CTP + H2O -> CDP + H+ + Pi | extracellular | 3.6.1.5 | ENTPD1 or ENTPD3 or ENTPD8 | 15652174, 16752921, 17095758
CDP phosphohydrolase | CDP + H2O -> CMP + H+ + Pi | extracellular | 3.6.1.5 | ENTPD1 or ENTPD3 or ENTPD8 | 15652174, 16752921, 17095758
UTP:pyruvate 2-O-phosphotransferase | H+ + PEP + UDP -> pyruvate + UTP | cytosol | 2.7.1.40 | PKM or PKLR | 1009117, 7154942
MAR06627 | dTDP + H+ + PEP <-> dTTP + pyruvate | cytosol | 2.7.1.40 | PKM or PKLR | 8967971, 10585400
MAR06614 | dADP + dTTP <-> dATP + dTDP | cytosol | 2.7.4.6 | NME3 or NME4 or NME7 or NME6 or NME1 or NME2 | 3026468
ATP:dTDP phosphotransferase | ADP + dTTP <-> ATP + dTDP | cytosol | 2.7.4.6 | NME3 or NME4 or NME7 or NME6 or NME1 or NME2 | 132087
ATP:UDP phosphotransferase | ADP + UTP <-> ATP + UDP | cytosol | 2.7.4.6 | NME3 or NME4 or NME7 or NME6 or NME1 or NME2 | 132087
UTP:ammonia ligase (ADP-forming) | ATP + NH3 + UTP -> ADP + CTP + H+ + Pi | cytosol | 6.3.4.2 | CTPS2 or CTPS1 | 10064135, 7695960, 8365402, 932036
ATP:CDP phosphotransferase | ADP + CTP <-> ATP + CDP | cytosol | 2.7.4.6 | NME3 or NME4 or NME7 or NME6 or NME1 or NME2 | 132087
UTP:L-glutamine amido-ligase (ADP-forming) | ATP + glutamine + H2O + UTP -> ADP + CTP + glutamate + 2 H+ + Pi | cytosol | 6.3.4.2 | CTPS2 or CTPS1 | 16820675, 932036
uridine triphosphate pyrophosphohydrolase | H2O + UTP -> H+ + PPi + UMP | extracellular | 3.6.1.19 | ITPA | 15652174, 16752921, 17095758
5,6-Dihydrouracil amidohydrolase | 5,6-Dihydrouracil + H2O -> 3-ureidopropionate + H+ | cytosol | 3.5.2.2 | DPYSL2 or DPYS | 2827580
5,6-dihydrothymine:NAD+ oxidoreductase | H+ + NADH + thymine -> dihydrothymine + NAD+ | cytosol | 1.3.1.2 | DPYD | 1260500, 8615641
(R)-5,6-dihydrothymine amidohydrolase | dihydrothymine + H2O -> 3-ureidoisobutyrate + H+ | cytosol | 3.5.2.2 | DPYS | 17065093
(R)-3-ureidoisobutyrate amidohydrolase | 3-ureidoisobutyrate + H+ + H2O -> CO2 + D-3-amino-isobutanoate + NH3 | cytosol | 3.5.1.6 | UPB1 | 10542323, 3678231, 11508704, 5773299
5,6-dihydrothymine:NAD+ oxidoreductase | H+ + NADH + thymine -> dihydrothymine + NAD+ | mitochondria | 1.3.1.2 | DPYD | 1260500, 8615641
5,6-Dihydrothymine:NADP+ oxidoreductase | H+ + NADPH + thymine -> dihydrothymine + NADP+ | cytosol | 1.3.1.2 | DPYD | 15450176
(S)-dihydroorotate amidohydrolase | (S)-dihydroorotate + H2O <-> H+ + N-carbamoyl-L-aspartate | cytosol | 3.5.2.3 | CAD | 2903106, 4831620
(S)-dihydroorotate:NAD+ oxidoreductase | (S)-dihydroorotate + FMN <-> orotate + FMNH2 | cytosol | 1.3.5.2, 1.3.1.14 | DHODH | 184741, 199900, 216313, 2540819, 3733756, 6186531, 7196415, 8925840, 9179295
Orotidine-5'-phosphate:diphosphate phospho-alpha-D-ribosyl-transferase | orotate + PRPP -> orotidine-5-phosphate + PPi | cytosol | 2.4.2.10 | UMPS | 6338005
orotidine-5'-phosphate carboxy-lyase (UMP-forming) | H+ + orotidine-5-phosphate -> CO2 + UMP | cytosol | 4.1.1.23 | UMPS | 856170, 8631878, 9042911
dCTP aminohydrolase | dCTP + H2O -> dUTP + NH3 | cytosol | 3.5.4.13 | - | -
DUTP Diphosphatase | dUTP + H2O -> dUMP + H+ + PPi | cytosol | - | - | -
2'-deoxyadenosine 5'-diphosphate:oxidized-thioredoxin 2'-oxidoreductase | dADP + H2O + mitooxidized thioredoxin -> ADP + mitothioredoxin | mitochondria | 1.17.4.1 | (RRM2B and TXN2 and RRM1 and RRM2) or (RRM2B and TXN and RRM1 and RRM2) | 5553404, 5671058
NADPH:oxidized-thioredoxin oxidoreductase | H+ + mitooxidized thioredoxin + NADPH -> mitothioredoxin + NADP+ | mitochondria | 1.8.1.9 | TXNRD2 or TXNRD3 or TXNRD1 | 5553404, 5671058
2'-deoxyuridine 5'-triphosphate:oxydized-thioredoxin 2'-oxidoreductase | thioredoxin + UTP -> dUTP + H2O + oxidized thioredoxin | nucleus | 1.17.4.1 | (RRM2B and TXN2 and RRM1 and RRM2) or (RRM2B and TXN and RRM1 and RRM2) | 6997299, 8483833
MAR06624 | deoxyuridine + dGTP -> dGDP + dUMP + H+ | mitochondria | 2.7.1.21 | TK2 | 11812127
2'-deoxyguanosine 5'-diphosphate:oxidized-thioredoxin 2'-oxidoreductase | dGDP + H2O + mitooxidized thioredoxin -> GDP + mitothioredoxin | mitochondria | 1.17.4.1 | (RRM2B and TXN2 and RRM1 and RRM2) or (RRM2B and TXN and RRM1 and RRM2) | 5553404, 5671058
MAR08072 | 2-deoxy-D-ribose-1-phosphate + H2O -> deoxyribose + Pi | cytosol | - | - | -
Cytosine aminohydrolase | cytosine + H2O -> NH3 + uracil | cytosol | - | - | -
2-Deoxyguanosine 5-Triphosphate Pyrophosphohydrolase | H2O + dGTP -> H+ + PPi + dGMP | extracellular | 3.6.1.19 | ITPA | 15652174, 16752921, 17095758
DTTP Nucleotidohydrolase | H2O + dTTP <-> H+ + Pi + dTDP | extracellular | 3.6.1.39 | ENTPD1 or ENTPD3 or ENTPD8 | 1320895, 6097526, 6297538
DTDP Diphosphohydrolase | H2O + dTDP <-> H+ + Pi + dTMP | extracellular | 3.6.1.5 | ENTPD1 or ENTPD3 or ENTPD8 | 15652174, 16752921, 17095758

Genes: NME3, NME4, NME7, NME6, NME1, NME2, AGXT2, TXNRD3, TXNRD1, UCK1, UCK2, NT5C2, NT5C1A, NT5C3A, NT5C, NT5E, NT5C3B, NT5C1B, NT5M, CMPK1, CTPS2, CTPS1, CAD, UMPS, ACP3, RBAK, ENTPD2, ENTPD1, ENTPD3, CANT1, ENTPD5, ENTPD8, ENTPD4, ENTPD6, ENPP3, NUDT14, ENPP1, FAM20B, FN3KRP, NOL9, FN3K, FGGY, PKM, PKLR, ITPA, UPRT, DPYD, DPYSL2, DPYS, TYMP, DCK, AICDA, CDA, UPP2, UPP1, APOBEC4, DHODH, DTYMK, DUT, TYMS, UCKL1, UPB1, RRM2B, TXN2, RRM1, RRM2, TXN, TXNRD2, TK1, TK2, RPUSD4